dipicolinate biosynthesis in Isoalcanivorax pacificus
Subsystem of Alcanivorax-pacificus (paromita98/RECONSTRUCTION-OF-GENOME-SCALE-METABOLIC-MODEL), a genome-scale metabolic model of Isoalcanivorax pacificus. It holds 3 reactions and 3 genes.

- ATP + L-Aspartate ⇌ ADP + 4-Phospho-L-aspartate in the cytosol. ATP:L-aspartate 4-phosphotransferase (EC 2.7.2.4), encoded by NZ_CP004387_1_2537036_2535843. KEGG R00480; MetaNetX MNXR96085.
- Phosphate + NADP + L-Aspartate4-semialdehyde ⇌ H+ + NADPH + 4-Phospho-L-aspartate in the cytosol. L-Aspartate-4-semialdehyde:NADP+ oxidoreductase (phosphorylating) (EC 1.2.1.11), encoded by NZ_CP004387_1_1828612_1829712. KEGG R02291; MetaNetX MNXR96039.
- Pyruvate + L-Aspartate4-semialdehyde → H2O + H+ + (2S,4S)-4-Hydroxy-2,3,4,5-tetrahydrodipicolinate in the cytosol. L-Aspartate-4-semialdehyde hydro-lyase (adding pyruvate and cyclizing) (EC 4.3.3.7, 4.2.1.52), encoded by NZ_CP004387_1_1436369_1437235.